One subsystem of Reduced_model_CF_ZeLa_P4_Bio146 (LewisLabUCSD/iCHO3K), a genome-scale metabolic model of an organism or community that the file does not name: 10 reactions and 20 genes.

reaction | equation | compartment | EC | gene rule | PMID
1-acylglycerol-3-phosphate O-acyltransferase 1 | rtotal2coa c + lysophosphatidic acid → CoA + phosphatidate(2-) | cytosol | - | Agpat1 or Agpat2 or Agpat3 or Agpat4 or Agpat5 or Gpat4 | -
phosphatidic acid phosphatase | h2o + phosphatidate(2-) → phosphate + Diacylglycerol | cytosol | - | Plpp3 or Plpp1 or Plpp2 or Plpp5 | -
diacylglycerol acyltransferase | Diacylglycerol + rtotal3coa c → CoA + triglyceride | cytosol | - | Dgat2 or Dgat1 | -
Triacylglycerol Lipase | h2o + triglyceride → H+ + Diacylglycerol + r total 3 position | cytosol | - | Lpl or Pnpla3 or Pnpla2 | -
lipase | h2o + Diacylglycerol → H+ + monoacylglycerol 2 + rtotal c | cytosol | - | Lipe | -
Acylglycerol Lipase | h2o + monoacylglycerol 2 → H+ + glycerol + r total 2 position | cytosol | - | Lipe | -
Glyceraldehyde oxidoreductase (NADP) | NADP+ + glycerol ⇌ H+ + NADPH + d-glyceraldehyde | cytosol | - | Akr1a1 or Akr1b1 or Akr1b8 | -
dihydroxyacetone phosphate acyltransferase | dihydroxyacetone phosphate + rtotalcoa c → CoA + Dihydroxyacetone phosphate acyl ester | cytosol | - | Gnpat | -
dihydroxyacetone phosphate acyltransferase | dihydroxyacetone phosphate + rtotalcoa → CoA + Dihydroxyacetone phosphate acyl ester | peroxisome | - | Gnpat | -
Triacylglycerol Lipase, extracellular | h2o + triglyceride → H+ + Diacylglycerol + r total 3 position | extracellular space | - | Lpl or Lipe | -

Subsystem: GLYCEROLIPID METABOLISM